AGORA2 Campylobacter jejuni subsp jejuni CF93 6: Histidine metabolism
Organism: Campylobacter jejuni subsp jejuni CF93 6
15 reactions and 20 genes.

1. ATP phosphoribosyltransferase (ATPPRT), EC 2.4.2.17
   ATP + 5-Phospho-alpha-D-ribose 1-diphosphate → Diphosphate + 1-(5-Phosphoribosyl)-ATP  (cytosol)
   Genes: WP_002851363.1 or CJJCF936_RS06430

2. phosphoribosyl-ATP pyrophosphatase (PRATPP), EC 3.6.1.31
   H2O + 1-(5-Phosphoribosyl)-ATP → H+ + Diphosphate + 1-(5-Phosphoribosyl)-AMP  (cytosol)
   Genes: CJJCF936_RS06465 and CJJCF936_RS06465

3. phosphoribosyl-AMP cyclohydrolase (PRAMPC), EC 3.5.4.19
   H2O + 1-(5-Phosphoribosyl)-AMP → 1-(5-Phosphoribosyl)-5-[(5-phosphoribosylamino)methylideneamino]imidazole-4-carboxamide  (cytosol)
   Genes: CJJCF936_RS06465 and CJJCF936_RS06465

4. 1-(5-phosphoribosyl)-5-[(5-phosphoribosylamino)methylideneamino)imidazole-4-carboxamide isomerase (PRMICI), EC 5.3.1.16
   1-(5-Phosphoribosyl)-5-[(5-phosphoribosylamino)methylideneamino]imidazole-4-carboxamide ⇌ 5-[(5-phospho-1-deoxyribulos-1-ylamino)methylideneamino]-1-(5-phosphoribosyl)imidazole-4-carboxamide  (cytosol)
   Genes: CJJCF936_RS06450

5. Imidazole-glycerol-3-phosphate synthase (IG3PS), EC 2.4.2.-
   L-glutamine + 5-[(5-phospho-1-deoxyribulos-1-ylamino)methylideneamino]-1-(5-phosphoribosyl)imidazole-4-carboxamide → 5-Amino-1-(5-Phospho-D-ribosyl)imidazole-4-carboxamide + D-erythro-1-(Imidazol-4-yl)glycerol 3-phosphate + L-glutamate + H+  (cytosol)
   Genes: CJJCF936_RS06445 and (WP_002851492.1 or WP_002786691.1 or CJJCF936_RS06460)

6. imidazoleglycerol-phosphate dehydratase (IGPDH), EC 4.2.1.19
   D-erythro-1-(Imidazol-4-yl)glycerol 3-phosphate → H2O + 3-(Imidazol-4-yl)-2-oxopropyl phosphate  (cytosol)
   Genes: CJJCF936_RS06440

7. Histidinol-phosphate aminotransferase (EC 2.6.1.9) (HSTPTr)
   2-Oxoglutarate + L-Histidinol phosphate ⇌ L-glutamate + 3-(Imidazol-4-yl)-2-oxopropyl phosphate  (cytosol)
   Genes: (WP_002858650.1 or CJJCF936_RS08420 or CJJCF936_RS08730 or CJJCF936_RS03580) and CJJCF936_RS08420

8. formimidoylglutamase (FGLU), EC 3.5.3.8
   N-Formimidoyl-L-glutamate + H2O + H+ → Formamide + L-glutamate  (cytosol)
   Genes: CJJCF936_RS00020

9. histidinol-phosphatase (HISTP), EC 3.1.3.15
   H2O + L-Histidinol phosphate → L-Histidinol + phosphate  (cytosol)
   Genes: CJJCF936_RS06440

10. histidinol dehydrogenase (HISTD), EC 1.1.1.23
   H2O + L-Histidinol + 2 NAD+ → 3 H+ + L-histidine + 2 NADH  (cytosol)
   Genes: WP_002851512.1 or CJJCF936_RS06435

11. L-histidinol:NAD+ oxidoreductase (HISTDOX)
   L-Histidinol + NAD+ ⇌ H+ + L-Histidinal + NADH  (cytosol)
   Genes: (CJJCF936_RS06435 or WP_002851512.1) or (WP_002851512.1 or CJJCF936_RS06435)

12. L-histidinal:NAD+ oxidoreductase (HISTLOX)
   H2O + L-Histidinal + NAD+ → 2 H+ + L-histidine + NADH  (cytosol)
   Genes: (CJJCF936_RS06435 or WP_002851512.1) or (CJJCF936_RS06435 or WP_002851512.1)

13. Imidazole Acetaldeyde Dehydrogenase (IMACTD), EC 1.2.1.3
   H2O + imidazole-4-acetaldehyde + NAD+ → 2 H+ + imidazol-4-ylacetate + NADH  (cytosol)
   Genes: WP_002864164.1 or WP_002864165.1

14. iad[c] amidohydrolase (INHINDH), EC 3.5.1.4
   H2O + Indole-3-acetamide → indole-3-acetate + Ammonium  (cytosol)
   Genes: CJJCF936_RS00410

15. N-Formyl-L-aspartate amidohydrolase (NFASPAH)
   H2O + N-Formyl-L-aspartate ⇌ L-aspartate + Formate  (cytosol)
   Genes: CJJCF936_RS05285

Genes: WP_002851363.1, CJJCF936_RS06430, CJJCF936_RS00020, WP_002851512.1, CJJCF936_RS06435, CJJCF936_RS06440, WP_002858650.1, CJJCF936_RS08420, CJJCF936_RS08730, CJJCF936_RS03580, CJJCF936_RS06445, WP_002851492.1, WP_002786691.1, CJJCF936_RS06460, WP_002864164.1, WP_002864165.1, CJJCF936_RS00410, CJJCF936_RS05285, CJJCF936_RS06465, CJJCF936_RS06450